Amino sugar and nucleotide sugar metabolism in Rhodospirillum centenum (strain ATCC 51521 / SW)
Subsystem of Path2Models BMID000000141563, a genome-scale metabolic model of Rhodospirillum centenum (strain ATCC 51521 / SW). It holds 39 reactions and 57 genes.
The model assigns no subsystems; reactions are grouped by the KEGG pathway of their KEGG reaction, so a group may be only a fragment of its pathway. Arrows are two-way because the pipeline did not curate directions.

1. GDP-L-fucose:NADP+ 4-oxidoreductase (3,5-epimerizing) (MNXR2597_i), EC 1.1.1.271
   H(+) + GDP-4-dehydro-6-deoxy-alpha-D-mannose(2-) + NADPH ⇌ GDP-beta-L-fucose(2-) + NADP(+)  (intracellular)
   Genes: RC1_4030 or MetaCyc_GHCM_4005_MONOMER
   KEGG R05692

2. UDP-N-acetylmuramate:NADP+ oxidoreductase (MNXR55988_i), EC 1.1.1.158
   H(+) + UDP-N-acetyl-3-O-(1-carboxylatovinyl)-alpha-D-glucosamine + NADPH ⇌ NADP(+) + UDP-N-acetyl-alpha-D-muramate  (intracellular)
   Genes: RC1_0610 or MetaCyc_GHCM_598_MONOMER
   KEGG R03192

3. UDP-N-acetylmuramate:NADP+ oxidoreductase (MNXR56251_i), EC 1.1.1.158
   H(+) + NADH(2-) + UDP-N-acetyl-3-O-(1-carboxylatovinyl)-alpha-D-glucosamine ⇌ UDP-N-acetyl-alpha-D-muramate + NAD(+)  (intracellular)
   Genes: RC1_0610
   KEGG R03191

4. UDP-glucose:NAD+ 6-oxidoreductase (MNXR24865_i), EC 1.1.1.22
   H2O + UDP-D-glucose(2-) + 2 NAD(+) ⇌ 3 H(+) + 2 NADH(2-) + UDP-alpha-D-glucuronate(3-)  (intracellular)
   Genes: RC1_1698 or MetaCyc_GHCM_1678_MONOMER
   KEGG R00286

5. UDP-glucuronate 4-epimerase (MNXR5459_i), EC 5.1.3.6
   UDP-alpha-D-galacturonate ⇌ UDP-alpha-D-glucuronate(3-)  (intracellular)
   Genes: RC1_0233
   KEGG R01385

6. GDP-mannose 4,6-hydro-lyase (GDP-4-dehydro-6-deoxy-D-mannose-forming) (MNXR2783_i), EC 4.2.1.47
   H2O + GDP-4-dehydro-6-deoxy-alpha-D-mannose(2-) ⇌ GDP-alpha-D-mannose  (intracellular)
   Genes: RC1_4029 or MetaCyc_GHCM_4004_MONOMER
   KEGG R00888

7. GTP:alpha-D-mannose-1-phosphate guanylyltransferase (MNXR3412_i), EC 2.7.7.13
   H(+) + GTP + alpha-D-mannose 1-phosphate(2-) ⇌ diphosphate(3-) + GDP-alpha-D-mannose  (intracellular)
   Genes: RC1_0172
   KEGG R00885

8. GDP:D-mannose-1-phosphate guanylyltransferase (MNXR55693_i), EC 2.7.7.22
   H(+) + GDP-alpha-D-mannose + phosphate ⇌ H(+) + GDP(2-) + alpha-D-mannose 1-phosphate(2-)  (intracellular)
   Genes: RC1_0172 or MetaCyc_GHCM_162_MONOMER
   KEGG R00883

9. D-mannose 6-phosphate 1,6-phosphomutase (MNXR4351_i), EC 5.4.2.8
   alpha-D-mannose 1-phosphate(2-) ⇌ D-mannopyranose 6-phosphate(2-)  (intracellular)
   Genes: RC1_1697 or MetaCyc_GHCM_1677_MONOMER
   KEGG R01818

10. Protein-N(pai)-phosphohistidine:sugar N(pai)-phosphotransferase (MNXR15097_i), EC 2.7.1.69
   2 H(+) + D-mannopyranose 6-phosphate(2-) + Protein histidine ⇌ D-mannopyranose + Protein N(pi)-phospho-L-histidine  (intracellular)
   Genes: RC1_2869
   KEGG R02630

11. ATP:D-mannose 6-phosphotransferase (MNXR2949_i), EC 2.7.1.1, 2.7.1.7
   H(+) + D-mannopyranose 6-phosphate(2-) + ADP ⇌ D-mannopyranose + ATP  (intracellular)
   Genes: RC1_2869
   KEGG R01326

12. D-mannose-6-phosphate aldose-ketose-isomerase (MNXR35641_i), EC 5.3.1.8
   beta-D-fructofuranose 6-phosphate(2-) ⇌ D-mannopyranose 6-phosphate(2-)  (intracellular)
   Genes: RC1_0172
   KEGG R00772, R01819

13. UTP:alpha-D-glucose-1-phosphate uridylyltransferase (MNXR37123_i), EC 2.7.7.9
   H(+) + diphosphate(3-) + UDP-D-glucose(2-) ⇌ H(+) + UTP (3-) + alpha-D-glucose 1-phosphate(2-)  (intracellular)
   Genes: RC1_1699 or MetaCyc_GHCM_1679_MONOMER
   KEGG R00289

14. CTP:alpha-D-glucose-1-phosphate cytidylyltransferase (MNXR33817_i), EC 2.7.7.33
   H(+) + diphosphate(3-) + CDP-D-glucose(2-) ⇌ H(+) + CTP(3-) + alpha-D-glucose 1-phosphate(2-)  (intracellular)
   Genes: RC1_3780 or RC1_3988 or RC1_3996 or MetaCyc_GHCM_3755_MONOMER or MetaCyc_GHCM_3963_MONOMER or MetaCyc_GHCM_3971_MONOMER
   KEGG R00956

15. CTP:N-acetylneuraminate cytidylyltransferase (MNXR1223_i), EC 2.7.7.43
   H(+) + diphosphate(3-) + CMP-N-acetyl-beta-neuraminate ⇌ N-acetylneuraminate + CTP(3-)  (intracellular)
   Genes: RC1_3768
   KEGG R01117

16. phosphoenolpyruvate:N-acetyl-D-mannosamine C-(1-carboxyvinyl)transferase (phosphate-hydrolysing, 2-carboxy-2-oxoethyl-forming) (MNXR59284_i), EC 2.5.1.56, 4.1.3.19
   H2O + N-acetyl-alpha-D-mannosamine + phosphoenolpyruvate ⇌ N-acetylneuraminate + phosphate  (intracellular)
   Genes: RC1_3771
   KEGG R01804

17. CTP:N-glycoloylneuraminate cytidylyltransferase (MNXR15600_i), EC 2.7.7.43
   H(+) + diphosphate(3-) + CMP-N-glycoloyl-beta-neuraminate(2-) ⇌ N-glycoloylneuraminate + CTP(3-)  (intracellular)
   Genes: RC1_3768
   KEGG R04215

18. ATP:alpha-D-glucose-1-phosphate adenylyltransferase (MNXR33815_i), EC 2.7.7.27
   H(+) + ATP + alpha-D-glucose 1-phosphate(2-) ⇌ diphosphate(3-) + ADP-D-glucose  (intracellular)
   Genes: RC1_2745 or MetaCyc_GHCM_2723_MONOMER
   KEGG R00948

19. UTP:N-acetyl-alpha-D-glucosamine-1-phosphate uridylyltransferase (MNXR5200_i), EC 2.7.7.23
   H(+) + diphosphate(3-) + UDP-N-acetyl-alpha-D-glucosamine(2-) ⇌ H(+) + UTP (3-) + N-acetyl-alpha-D-glucosamine 1-phosphate(2-)  (intracellular)
   Genes: RC1_1594 or MetaCyc_GHCM_1575_MONOMER
   KEGG R00416

20. Acetyl-CoA:D-glucosamine-1-phosphate N-acetyltransferase (MNXR2417_i), EC 2.3.1.157
   H(+) + CoA + N-acetyl-alpha-D-glucosamine 1-phosphate(2-) ⇌ acetyl-CoA(4-) + alpha-D-glucosamine 1-phosphate(1-)  (intracellular)
   Genes: RC1_1594 or MetaCyc_GHCM_1575_MONOMER
   KEGG R05332

21. acetyl-CoA:D-glucosamine-6-phosphate N-acetyltransferase (MNXR375_i), EC 2.3.1.4
   H(+) + CoA + N-acetyl-D-glucosamine 6-phosphate ⇌ acetyl-CoA(4-) + 2-ammonio-2-deoxy-D-glucopyranose 6-phosphate(1-)  (intracellular)
   Genes: RC1_1413
   KEGG R02058

22. L-glutamine:D-fructose-6-phosphate isomerase (deaminating) (MNXR37162_i), EC 2.6.1.16
   L-glutamine zwitterion + beta-D-fructofuranose 6-phosphate(2-) ⇌ 2-ammonio-2-deoxy-D-glucopyranose 6-phosphate(1-) + L-glutamate  (intracellular)
   Genes: RC1_3347 or RC1_2898 or MetaCyc_GHCM_3323_MONOMER
   KEGG R00768

23. N-Acetyl-D-glucosamine-6-phosphate amidohydrolase (MNXR542_i), EC 3.5.1.25
   H2O + N-acetyl-D-glucosamine 6-phosphate ⇌ acetate + 2-ammonio-2-deoxy-D-glucopyranose 6-phosphate(1-)  (intracellular)
   Genes: RC1_1413 or MetaCyc_GHCM_1394_MONOMER
   KEGG R02059

24. D-Glucosamine 1-phosphate 1,6-phosphomutase (MNXR4183_i), EC 5.4.2.10, 5.4.2.2
   alpha-D-glucosamine 1-phosphate(1-) ⇌ 2-ammonio-2-deoxy-D-glucopyranose 6-phosphate(1-)  (intracellular)
   Genes: RC1_1794 or MetaCyc_GHCM_1774_MONOMER
   KEGG R02060

25. D-glucosamine-6-phosphate aminohydrolase (ketol isomerizing) (MNXR37125_i), EC 3.5.99.6
   H2O + 2-ammonio-2-deoxy-D-glucopyranose 6-phosphate(1-) ⇌ NH4(+) + beta-D-fructofuranose 6-phosphate(2-)  (intracellular)
   Genes: RC1_2898 or RC1_3347
   KEGG R00765

26. alpha-D-Glucose 6-phosphate ketol-isomerase (MNXR35757_i), EC 5.3.1.9
   beta-D-fructofuranose 6-phosphate(2-) ⇌ alpha-D-glucose 6-phosphate(2-)  (intracellular)
   Genes: RC1_3592 or MetaCyc_GHCM_3567_MONOMER
   KEGG R02740

27. ATP:alpha-D-glucose 6-phosphotransferase (MNXR14890_i), EC 2.7.1.1, 2.7.1.2
   H(+) + alpha-D-glucose 6-phosphate(2-) + ADP ⇌ ATP + alpha-D-glucose  (intracellular)
   Genes: RC1_3514
   KEGG R01786

28. Polyphosphate:D-glucose 6-phosphotransferase (MNXR14977_i), EC 2.7.1.63
   an oligophosphate + alpha-D-glucose ⇌ an oligophosphate + alpha-D-glucose 6-phosphate(2-)  (intracellular)
   Genes: RC1_3514
   KEGG R02189

29. alpha-D-Glucose 1-phosphate 1,6-phosphomutase (MNXR34277_i), EC 5.4.2.10, 5.4.2.2, 5.4.2.5, 5.4.2.6, 5.4.2.8
   alpha-D-glucose 6-phosphate(2-) ⇌ alpha-D-glucose 1-phosphate(2-)  (intracellular)
   KEGG R00959

30. ATP:D-fructose 6-phosphotransferase (MNXR35952_i), EC 2.7.1.1, 2.7.1.4
   H(+) + ADP + beta-D-fructofuranose 6-phosphate(2-) ⇌ beta-D-fructofuranose + ATP  (intracellular)
   Genes: RC1_0837
   KEGG R00760, R00867

31. phosphoenolpyruvate:N-acetyl-D-mannosamine-6-phosphate C-(1-carboxyvinyl)transferase (phosphate-hydrolysing, 2-carboxy-2-oxoethyl-forming) (MNXR54955_i), EC 2.5.1.56, 2.5.1.57
   N-acetyl-D-mannosamine-6-phosphate + H2O + phosphoenolpyruvate ⇌ N-acetylneuraminate-9-phosphate + phosphate  (intracellular)
   Genes: RC1_3771
   KEGG R04435

32. UDP-6-sulfo-6-deoxyglucose sulfohydrolase (MNXR56706_i), EC 3.13.1.1
   H2O + UDP-alpha-D-6-sulfoquinovose ⇌ UDP-D-glucose(2-) + HSO(3)(-)  (intracellular)
   Genes: RC1_2302 or MetaCyc_GHCM_2280_MONOMER
   KEGG R05775

33. UDP-glucose 4-epimerase (MNXR55998_i), EC 5.1.3.2
   UDP-D-glucose(2-) ⇌ UDP-alpha-D-galactose  (intracellular)
   Genes: RC1_0526 or RC1_1660 or RC1_2544 or RC1_4032 or MetaCyc_GHCM_513_MONOMER or MetaCyc_GHCM_3966_MONOMER or MetaCyc_GHCM_1639_MONOMER or MetaCyc_GHCM_2522_MONOMER or MetaCyc_GHCM_4007_MONOMER
   KEGG R00291

34. Phosphoenolpyruvate:UDP-N-acetyl-D-glucosamine 1-carboxyvinyl-transferase (MNXR55980_i), EC 2.5.1.7
   UDP-N-acetyl-alpha-D-glucosamine(2-) + phosphoenolpyruvate ⇌ UDP-N-acetyl-3-O-(1-carboxylatovinyl)-alpha-D-glucosamine + phosphate  (intracellular)
   Genes: RC1_1653 or MetaCyc_GHCM_1634_MONOMER
   KEGG R00660

35. CDP-3,6-dideoxy-D-glucose 2-epimerase (MNXR26473_i), EC 5.1.3.10
   CDP-3,6-dideoxy-D-mannose(2-) ⇌ CDP-3,6-dideoxy-D-glucose(2-)  (intracellular)
   Genes: RC1_0527 or MetaCyc_GHCM_514_MONOMER
   KEGG R04266

36. chitobiose N-acetylglucosaminohydrolase (MNXR5635_i), EC 3.2.1.52
   N,N'-diacetylchitobiose + H2O ⇌ 2 N-acetyl-D-glucosamine  (intracellular)
   Genes: RC1_1027
   KEGG R00022, R06141

37. CDPglucose 4,6-hydro-lyase (MNXR15051_i), EC 4.2.1.45
   CDP-4-dehydro-6-deoxy-D-glucose(2-) + H2O ⇌ CDP-D-glucose(2-)  (intracellular)
   Genes: RC1_3779 or MetaCyc_GHCM_3754_MONOMER
   KEGG R02426

38. N-acetylmuramate 6-phosphate hydro-lyase (N-acetyl-D-glucosamine 6-phosphate forming) (MNXR393_i), EC 4.2.1.126
   (R)-lactate + N-acetyl-D-glucosamine 6-phosphate ⇌ N-acetyl-beta-muramate 6-phosphate + H2O  (intracellular)
   KEGG R08555

39. UDP-N-acetyl-D-glucosamine 2-epimerase (MNXR55977_i), EC 3.2.1.-, 3.2.1.183, 5.1.3.14
   H2O + UDP-N-acetyl-alpha-D-glucosamine(2-) ⇌ H(+) + UDP + N-acetyl-alpha-D-mannosamine  (intracellular)
   KEGG R00414

Genes: RC1_3592, MetaCyc_GHCM_3567_MONOMER, RC1_3514, RC1_1699, MetaCyc_GHCM_1679_MONOMER, RC1_1698, MetaCyc_GHCM_1678_MONOMER, RC1_2869, RC1_0837, RC1_0172, RC1_1697, MetaCyc_GHCM_1677_MONOMER, RC1_4030, MetaCyc_GHCM_4005_MONOMER, RC1_4029, MetaCyc_GHCM_4004_MONOMER, RC1_0526, RC1_1660, RC1_2544, RC1_4032, MetaCyc_GHCM_513_MONOMER, MetaCyc_GHCM_3966_MONOMER, MetaCyc_GHCM_1639_MONOMER, MetaCyc_GHCM_2522_MONOMER, MetaCyc_GHCM_4007_MONOMER, RC1_3347, RC1_2898, MetaCyc_GHCM_3323_MONOMER, RC1_3780, RC1_3988, RC1_3996, MetaCyc_GHCM_3755_MONOMER, MetaCyc_GHCM_3963_MONOMER, MetaCyc_GHCM_3971_MONOMER, RC1_0233, RC1_2745, MetaCyc_GHCM_2723_MONOMER, RC1_1594, MetaCyc_GHCM_1575_MONOMER, RC1_3771, RC1_3768, RC1_1413, MetaCyc_GHCM_1394_MONOMER, RC1_1794, MetaCyc_GHCM_1774_MONOMER, RC1_2302, MetaCyc_GHCM_2280_MONOMER, RC1_1653, MetaCyc_GHCM_1634_MONOMER, RC1_0610, MetaCyc_GHCM_598_MONOMER, RC1_0527, MetaCyc_GHCM_514_MONOMER, RC1_1027, RC1_3779, MetaCyc_GHCM_3754_MONOMER, MetaCyc_GHCM_162_MONOMER